Pathway: Polyketide sugar unit biosynthesis - Duncaniella sp. C9
KEGG pathway duq00523
Organism: Duncaniella sp. C9 (Prokaryotes > Bacteria > Bacteroidota > Duncaniella)
Projected from a reference pathway through KEGG orthologs, so not all of it need apply to this organism.
Only part of this genome's gene assignments is listed here.
Class: Metabolism > Metabolism of terpenoids and polyketides

dTDP-L-Rha biosynthesis, Glc-1P => dTDP-L-Rha (module M00793, complete in this genome):
(1) D-Glucose 1-phosphate => dTDP-glucose. Reaction R02328.
(2) dTDP-glucose => dTDP-4-oxo-6-deoxy-D-glucose. Reaction R06513.
(3) dTDP-4-oxo-6-deoxy-D-glucose <=> dTDP-4-dehydro-beta-L-rhamnose (R06514, EC 5.1.3.13). Catalysed by dTDP-4-dehydrorhamnose 3,5-epimerase: rfbC (E7745_07170).
(4) dTDP-4-dehydro-beta-L-rhamnose => dTDP-L-rhamnose. dTDP-L-rhamnose + NADP+ <=> dTDP-4-dehydro-beta-L-rhamnose + NADPH + H+ (R02777, EC 1.1.1.133). Catalysed by dTDP-4-dehydrorhamnose reductase: rfbD (E7745_07165).

Modules complete in this genome:
  dTDP-L-Rha biosynthesis, Glc-1P => dTDP-L-Rha (M00793)
